NL_bin_10_pep (JianfengLiu1/Biohydrogen_GEMs_iMeta): Alternate Carbon Metabolism
Organism: an organism or community that the file does not name
38 reactions and 19 genes.
The model file names no subsystems; reactions are grouped by the subsystem or pathway that their identifiers have in BiGG, VMH, KEGG or MetaCyc, so a group may be only a fragment of its pathway.

- 3-Hydroxypropanal + H+ + Nicotinamide adenine dinucleotide phosphate - reduced <=> 1,3-Propanediol + Nicotinamide adenine dinucleotide phosphate in the cytosol. 1,3-propanediol dehydrogenase, encoded by NL_bin_10_GM000137.
- N-acetylmuramate 6-phosphate + H2O => N-Acetyl-D-glucosamine 6-phosphate + D-Lactate in the cytosol. N-acetylmuramate 6-phosphate hydrolase (EC 4.2.1.126), encoded by NL_bin_10_GM001363.
- Methanol + Nicotinamide adenine dinucleotide <=> Formaldehyde + H+ + Nicotinamide adenine dinucleotide - reduced in the cytosol. Alcohol dehydrogenase (methanol) (EC 1.1.1.244), encoded by NL_bin_10_GM000582.
- H2O + Nicotinamide adenine dinucleotide phosphate + Propanal => 2 H+ + Nicotinamide adenine dinucleotide phosphate - reduced + Propionate (n-C3:0) in the cytosol. Aldehyde dehydrogenase (propanal, NADP), encoded by NL_bin_10_GM000137.
- ADP + Propanoyl phosphate <=> ATP + Propionate (n-C3:0) in the cytosol. Propionate kinase (EC 2.7.2.15), no gene assigned.
- L-Arginine + H2O => L-Citrulline + Ammonium in the cytosol. Arginine deiminase (EC 3.5.3.6), encoded by NL_bin_10_GM001340.
- Acetyl-CoA + Butyrate (n-C4:0) => Acetate + Butanoyl-CoA in the cytosol. Acetyl-CoA:butyrate-CoA transferase (EC 2.8.3.8), no gene assigned.
- 2-Deoxy-D-ribose 5-phosphate => Acetaldehyde + Glyceraldehyde 3-phosphate in the cytosol. Deoxyribose-phosphate aldolase (EC 4.1.2.4), encoded by NL_bin_10_GM000331.
- Acetaldehyde + H2O + Nicotinamide adenine dinucleotide phosphate => Acetate + 2 H+ + Nicotinamide adenine dinucleotide phosphate - reduced in the cytosol. Aldehyde dehydrogenase (acetaldehyde, NADP) (EC 1.2.1.-, 1.2.1.4, 1.2.1.5), encoded by NL_bin_10_GM000137.
- D-tartrate => H2O + Oxaloacetate in the cytosol. D(-)-tartrate dehydratase (EC 4.2.1.81), encoded by NL_bin_10_GM001917.
- ATP + Glycerol => ADP + Glycerol 3-phosphate + H+ in the cytosol. Glycerol kinase (EC 2.7.1.30), encoded by NL_bin_10_GM000190.
- ATP + D-Mannose => ADP + H+ + D-Mannose 6-phosphate in the cytosol. Hexokinase (D-mannose:ATP) (EC 2.7.1.1, 2.7.1.7), no gene assigned.
- D-Mannose 6-phosphate <=> D-Fructose 6-phosphate in the cytosol. Mannose-6-phosphate isomerase (EC 5.3.1.8), encoded by NL_bin_10_GM001824.
- D-Mannose 1-phosphate <=> D-Mannose 6-phosphate in the cytosol. Phosphomannomutase (EC 5.4.2.8), encoded by NL_bin_10_GM000027.
- Hydroxypyruvate <=> 2-Hydroxy-3-oxopropanoate in the cytosol. Hydroxypyruvate isomerase (EC 5.3.1.22), no gene assigned.
- 2-Hydroxy-3-oxopropanoate + H+ + Nicotinamide adenine dinucleotide - reduced <=> (R)-Glycerate + Nicotinamide adenine dinucleotide in the cytosol. Tartronate semialdehyde reductase (EC 1.1.1.60), no gene assigned.
- H+ + Hydroxypyruvate + Nicotinamide adenine dinucleotide - reduced => (R)-Glycerate + Nicotinamide adenine dinucleotide in the cytosol. Hydroxypyruvate reductase (NADH) (EC 1.1.1.26, 1.1.1.29, 1.1.1.81), encoded by NL_bin_10_GM000058.
- H+ + Hydroxypyruvate + Nicotinamide adenine dinucleotide phosphate - reduced => (R)-Glycerate + Nicotinamide adenine dinucleotide phosphate in the cytosol. Hydroxypyruvate reductase (NADPH) (EC 1.1.1.79, 1.1.1.81), encoded by NL_bin_10_GM000058.
- H2O + Lactose => D-Galactose + D-Glucose in the periplasm. B-galactosidase (EC 3.2.1.108, 3.2.1.23), encoded by NL_bin_10_GM001524.
- 2-Oxobutanoate + Coenzyme A => Formate + Propanoyl-CoA in the cytosol. 2-Oxobutanoate formate lyase (EC 2.3.1.54), encoded by NL_bin_10_GM000678.
- Propanoyl-CoA + Succinate => Propionate (n-C3:0) + Succinyl-CoA in the cytosol. Propanoyl-CoA: succinate CoA-transferase (EC 2.8.3.1), no gene assigned.
- Succinyl-CoA => (S)-Methylmalonyl-CoA in the cytosol. Methylmalonyl-CoA mutase, encoded by NL_bin_10_GM000392.
- H+ + (S)-Methylmalonyl-CoA => CO2 + Propanoyl-CoA in the cytosol. Methylmalonyl-CoA decarboxylase (EC 4.1.1.41, 4.1.1.9), no gene assigned.
- (R)-Methylmalonyl-CoA <=> (S)-Methylmalonyl-CoA in the cytosol. Methylmalonyl-CoA epimerase (EC 5.1.99.1), encoded by NL_bin_10_GM001609.
- Succinyl-CoA => (R)-Methylmalonyl-CoA in the cytosol. Methylmalonyl-CoA mutase (EC 5.4.99.2), encoded by NL_bin_10_GM000392.
- H+ + Oxalyl-CoA => CO2 + Formyl-CoA(4-) in the cytosol. Oxalyl-CoA decarboxylase (EC 4.1.1.8), no gene assigned.
- D-Glucose 1-phosphate <=> D-Glucose 6-phosphate in the cytosol. Phosphoglucomutase (EC 5.4.2.2, 5.4.2.5, 5.4.2.8), encoded by NL_bin_10_GM000793.
- Maltose + Maltotriose => D-Glucose + Maltotetraose in the cytosol. Amylomaltase (maltotriose) (EC 2.4.1.25), encoded by NL_bin_10_GM001604.
- Maltose + Maltotetraose => D-Glucose + Maltopentaose in the cytosol. Amylomaltase (maltotetraose) (EC 2.4.1.25), encoded by NL_bin_10_GM001604.
- Maltose + Maltopentaose => D-Glucose + Maltohexaose in the cytosol. Amylomaltase (maltopentaose) (EC 2.4.1.25), encoded by NL_bin_10_GM001604.
- Maltose + Maltohexaose => D-Glucose + Maltoheptaose in the cytosol. Amylomaltase (maltohexaose) (EC 2.4.1.25), encoded by NL_bin_10_GM001604.
- Maltoheptaose => Maltopentaosyltrehalose in the cytosol. Maltooligosyltrehalose synthase (maltoheptaose), no gene assigned.
- H2O + Maltopentaosyltrehalose => Maltopentaose + Trehalose in the cytosol. Maltooligosyltrehalose trehalohydrolase (maltopentaosyltrehalose), encoded by NL_bin_10_GM000874.
- Maltopentaose => Maltotriosyltrehalose in the cytosol. Maltooligosyltrehalose synthase (maltopentaose), no gene assigned.
- H2O + Maltotriosyltrehalose => Maltotriose + Trehalose in the cytosol. Maltooligosyltrehalose trehalohydrolase (maltotriosyltrehalose), encoded by NL_bin_10_GM000874.
- H2O + Maltotriose => D-Glucose + Maltose in the cytosol. Maltodextrin glucosidase (maltotriose) (EC 3.2.1.20), encoded by NL_bin_10_GM001124.
- Trehalose <=> Maltose in the cytosol. Maltose trehalose isomerase (EC 5.4.99.16), encoded by NL_bin_10_GM001122.
- H2O + Maltotetraose => D-Glucose + Maltotriose in the cytosol. Maltodextrin glucosidase (maltotetraose), encoded by NL_bin_10_GM001124.